Cardiolipin Biosynthesis CL(i-13:0/15:0/19:0/21:0) (SMP0232722)

Organism: Homo sapiens
Category: Metabolite Pathway / Metabolic

Description
Cardiolipin (CL) is an important component of the inner mitochondrial membrane where it constitutes about 20% of the total lipid composition. It is essential for the optimal function of numerous enzymes that are involved in mitochondrial energy metabolism (Wikipedia). Cardiolipin biosynthesis occurs mainly in the mitochondria, but there also exists an alternative synthesis route for CDP-diacylglycerol that takes place in the endoplasmic reticulum. This second route may supplement this pathway. All membrane-localized enzymes are coloured dark green in the image. First, dihydroxyacetone phosphate (or glycerone phosphate) from glycolysis is used by the cytosolic enzyme glycerol-3-phosphate dehydrogenase [NAD(+)] to synthesize sn-glycerol 3-phosphate. Second, the mitochondrial outer membrane enzyme glycerol-3-phosphate acyltransferase esterifies an acyl-group to the sn-1 position of sn-glycerol 3-phosphate to form 1-acyl-sn-glycerol 3-phosphate (lysophosphatidic acid or LPA). Third, the enzyme 1-acyl-sn-glycerol-3-phosphate acyltransferase converts LPA into phosphatidic acid (PA or 1,2-diacyl-sn-glycerol 3-phosphate) by esterifying an acyl-group to the sn-2 position of the glycerol backbone. PA is then transferred to the inner mitochondrial membrane to continue cardiolipin synthesis. Fourth, magnesium-dependent phosphatidate cytidylyltransferase catalyzes the conversion of PA into CDP-diacylglycerol. Fifth, CDP-diacylglycerol--glycerol-3-phosphate 3-phosphatidyltransferase synthesizes phosphatidylglycerophosphate (PGP). Sixth, phosphatidylglycerophosphatase and protein-tyrosine phosphatase dephosphorylates PGP to form phosphatidylglycerol (PG). Last, cardiolipin synthase catalyzes the synthesis of cardiolipin by transferring a phosphatidyl group from a second CDP-diacylglycerol to PG. It requires a divalent metal cation cofactor.

Reactions among these elements
1. Dihydroxyacetone phosphate + NADH => Glycerol 3-phosphate + NAD; catalysed by Glycerol-3-phosphate dehydrogenase [NAD(+)], cytoplasmic (GPD1)
2. Isotridecanoyl-CoA + Glycerol 3-phosphate => Coenzyme A + LysoPA(i-13:0/0:0); catalysed by Glycerol-3-phosphate acyltransferase (GPAM)

Proteins
Glycerol-3-phosphate dehydrogenase [NAD(+)], cytoplasmic (GPD1, P21695); 1-Acyl-sn-glycerol-3-phosphate acyltransferase epsilon (AGPAT5, Q9NUQ2); Phosphatidate cytidylyltransferase 2 (CDS2, O95674); CDP-diacylglycerol--glycerol-3-phosphate 3-phosphatidyltransferase, mitochondrial (PGS1, Q32NB8); Phosphatidylglycerophosphatase and protein-tyrosine phosphatase 1 (PTPMT1, Q8WUK0); Cardiolipin synthase (CRLS1, Q9UJA2); Glycerol-3-phosphate acyltransferase

Genes in the diagram
GPAM

Metabolites
Coenzyme A; Cytidine monophosphate; Cytidine triphosphate; Dihydroxyacetone phosphate; Glycerol 3-phosphate; Hydrogen Ion; Isotridecanoyl-CoA; LysoPA(i-13:0/0:0); NAD; NADH; Pentadecanoyl-CoA; PG(16:0/16:0); Phosphate; Pyrophosphate; Water

References
PMID 16678169, PMID 21173190, PMID 22409430, PMID 18238778, PMID 24549054, PMID 7772607, PMID 14702039, PMID 17974005